AGORA2 Bacteroides fragilis HMW 615: Reactions with no subsystem
Organism: Bacteroides fragilis HMW 615
17 reactions and 7 genes.

1. ATP synthase (four protons for one ATP), periplasmatic
   ADP [cytosol] + 4 H+ [periplasm] + phosphate [cytosol] -> ATP [cytosol] + H2O [cytosol] + 3 H+ [cytosol]

2. cytochrome oxidase bd (ubiquinol-8: 2 protons), periplasmatic
   2 H+ [cytosol] + 0.5 O2 [cytosol] + Ubiquinol-8 [cytosol] -> H2O [cytosol] + 2 H+ [periplasm] + Ubiquinone-8 [cytosol]

3. Fe2 NAD oxidoreductase
   2 Fe2+ + H+ + NAD+ <-> 2 Fe3+ + NADH  (cytosol)
   Genes: HMPREF1204_RS06310
   MetaNetX MNXR7459

4. bio1
   0.0079397 10-Formyltetrahydrofolate + 0.0079397 2-Demethylmenaquinone 8 + 0.0079397 5-Methyltetrahydrofolate + 0.0079397 acyl carrier protein + 0.0018061 Peptidoglycan polymer (n subunits) + 0.0079397 Adenosylcobalamin + 0.26756 L-alanine + 0.0079397 S-Adenosyl-L-methionine + 0.1934 L-arginine + 0.14833 L-asparagine + 0.14833 L-aspartate + 41.2914 ATP + 0.0079397 calcium(2+) + 0.0079397 Chloride + 0.0085871 cardiolipin (tetraoctadecanoyl, n-C18:0) + 0.0085871 cardiolipin (14-methyl-hexadecanoyl, anteiso-C17) + 0.0085871 cardiolipin (15-methyl-hexadecanoyl, iso-C17) + 0.0079397 CoA + 0.0079397 Co2+ + 0.025039 core oligosaccharide lipid A + 0.026124 CTP + 0.0079397 Cu2+ + 0.056954 L-cysteine + 0.015023 dATP + 0.011852 dCTP + 0.011852 dGTP + DNA replication + 0.02504 dTDP-L-rhamnose + 0.015023 dTTP + 0.0079397 FAD + 0.0079397 Fe2+ + 0.0079397 Fe3+ + 0.261 L-glutamine + 0.261 L-glutamate + 0.40933 Glycine + 0.0079397 Reduced glutathione + 0.042403 GTP + 41.257 H+ + 0.081948 L-histidine + 0.27043 L-isoleucine + 0.0079397 potassium + 0.02504 KDO(2)-lipid IV(A) with laurate + 0.34746 L-leucine + 0.3237 L-lysine + 0.1135 L-methionine + 0.0079397 magnesium + 0.0079397 Mn2+ + 0.0079397 Menaquinone 8 + 0.0079397 NAD+ + 0.0079397 NADP+ + 0.0085871 phosphatidylethanolamine (dioctadecanoyl, n-C18:0) + 0.0085871 Phosphatidylethanolamine (14-methyl-hexadecanoyl, anteiso-C17) + 0.0085871 Phosphatidylethanolamine (15-methyl-hexadecanoyl, iso-C17) + 0.0085871 Phosphatidylglycerol (dioctadecanoyl, n-C18:0) + 0.0085871 Phosphatidylglycerol (14-methyl-hexadecanoyl, anteiso-C17) + 0.0085871 Phosphatidylglycerol (15-methyl-hexadecanoyl, iso-C17) + 0.17619 L-phenylalanine + 0.0079397 Protoheme + 0.16103 L-proline + Protein biosynthesis + 0.0079397 Putrescine + 0.0079397 Pyridoxal 5-phosphate + 0.0079397 Ubiquinone-8 + 0.0079397 Riboflavin + RNA transcription + 0.21675 L-serine + 0.0079397 Siroheme + 0.0079397 sulfate + 0.0079397 Spermidine + 0.0079397 5,6,7,8-Tetrahydrofolate + 0.0079397 Thiamine diphosphate + 0.18684 L-threonine + 0.054496 L-tryptophan + 0.11104 L-tyrosine + 0.0018061 Undecaprenyl diphosphate + 0.028225 UTP + 0.30772 L-valine + 0.0079397 Zinc -> 0.0072242 Peptidoglycan polymer (n-1 subunits) + 41.257 ADP + 0.0079397 apoprotein + Produced biomass + 0.0079397 Cobinamide + 0.0079397 5,6-Dimethylbenzimidazole + 45.354 H2O + 41.2491 phosphate + 0.1849 Diphosphate  (cytosol)

5. flavin reductase (NAD), EC 1.5.1.36, 1.5.1.41
   H+ + NADH + Riboflavin -> NAD+ + Reduced riboflavin  (cytosol)
   Genes: HMPREF1204_RS11690
   MetaNetX MNXR82867

6. NADH dehydrogenase (ubiquinone-8 ), EC 1.6.5.3
   H+ + NADH + Ubiquinone-8 -> NAD+ + Ubiquinol-8  (cytosol)
   Genes: HMPREF1204_RS04965 or WP_005816875.1
   MetaNetX MNXR83430

7. NADH dehydrogenase (ubiquinone-8 & 3.5 protons), periplasmatic
   4.5 H+ [cytosol] + NADH [cytosol] + Ubiquinone-8 [cytosol] -> 3.5 H+ [periplasm] + NAD+ [cytosol] + Ubiquinol-8 [cytosol]

8. NADH dehydrogenase (demethylmenaquinone-8 & 0 protons), EC 1.6.5.3
   2-Demethylmenaquinone 8 + H+ + NADH -> 2-Demethylmenaquinol 8 + NAD+  (cytosol)
   Genes: WP_005816875.1 or HMPREF1204_RS04965
   MetaNetX MNXR26765

9. Ammonia-forming cytochrome c nitrite reductase, periplasmic (Ubiquinol), periplasmatic
   2 H+ [periplasm] + Nitrite [periplasm] + 3 Ubiquinol-8 [cytosol] -> 2 H2O [periplasm] + Ammonium [periplasm] + 3 Ubiquinone-8 [cytosol]

10. Cytochrome c nitrite reductase, EC 1.7.2.2
   6 Ferricytochrome c + 2 H2O + Ammonium <-> 6 Ferrocytochrome C + 8 H+ + Nitrite  (cytosol)
   Genes: HMPREF1204_RS17660
   MetaNetX MNXR93873

11. sn-glycerol 3-phosphate:quinone oxidoreductase
   Glycerol 3-phosphate + Chinone <-> Dihydroxyacetone phosphate + Hydroquinone  (cytosol)
   Genes: WP_005781396.1

12. cytochrome oxidase bd (menaquinol-8: 2 protons), periplasmatic
   2 H+ [cytosol] + Menaquinol 8 [cytosol] + 0.5 O2 [cytosol] -> H2O [cytosol] + 2 H+ [periplasm] + Menaquinone 8 [cytosol]

13. NADH dehydrogenase (menaquinone-8 & 0 protons), EC 1.6.5.3
   H+ + Menaquinone 8 + NADH -> Menaquinol 8 + NAD+  (cytosol)
   Genes: WP_005816875.1 or HMPREF1204_RS04965
   MetaNetX MNXR83428

14. Ammonia-forming cytochrome c nitrite reductase, periplasmic (Menaquinol), periplasmatic
   2 H+ [periplasm] + 3 Menaquinol 8 [cytosol] + Nitrite [periplasm] -> 2 H2O [periplasm] + 3 Menaquinone 8 [cytosol] + Ammonium [periplasm]

15. D-glyceraldehyde-3-phosphate:ferredoxin oxidoreductase, irreversible
   Oxidized ferredoxin + Glyceraldehyde 3-phosphate + H2O -> 3-Phospho-D-glycerate + Reduced ferredoxin + H+  (cytosol)
   Genes: WP_005786589.1

16. hydrogen:ferredoxin oxidoreductase, EC 1.12.7.2
   Reduced ferredoxin -> Oxidized ferredoxin + Hydrogen  (cytosol)

17. hydrogenase (ubiquinone-8: 2 protons), periplasmatic
   Hydrogen [cytosol] + 2 H+ [cytosol] + Ubiquinone-8 [cytosol] -> 2 H+ [periplasm] + Ubiquinol-8 [cytosol]

Genes: HMPREF1204_RS06310, HMPREF1204_RS11690, WP_005786589.1, WP_005816875.1, HMPREF1204_RS04965, HMPREF1204_RS17660, WP_005781396.1